# Sulfur cycle - Eggerthella lenta
KEGG pathway ele01320
Organism: Eggerthella lenta (Prokaryotes > Bacteria > Actinomycetota > Eggerthella)
The steps and any description are KEGG's general ones. This genome's genes are matched to them by orthology.
Class: Pathway map

Sulfur is one of the six most common chemical elements CHNOPS that constitute living organisms. This map shows a biogeochemical cycle of sulfur compounds and how different microorganisms are responsible for chemical transformations under different environments including atmospheric, hydrospheric and lithospheric environments. Details of chemical reactions and responsible enzymes are shown in map00920 for Sulfur metabolism. Here chemical transformations are represented by KEGG modules, including sulfur reduction from elemental sulfur to hydrogen sulfide by sulfur-reducing bacteria and archaea, sulfide oxidation from hydrogen sulfide to elemental sulfur by sulfur-oxidizing phototrophs, sulfur oxidataion from thiosulfate to sulfate by sulfur-oxidizing chemotrophs, dissimilatory sulfate reduction by sulfate-reducing bacteria and archaea, and assimilatory sulfate reduction by both prokaryotes and eukaryotes excluding animals.

Reactions:
* Hydrogen sulfide => L-Cysteine. O-Acetyl-L-serine + Hydrogen sulfide <=> L-Cysteine + Acetate (R00897, EC 2.5.1.47). Catalysed by cysteine synthase: Elen_2286.

Modules complete in this genome:
* Cysteine biosynthesis, serine => cysteine (M00021)
